One subsystem of Aspergillus_fumigatus_gca_002234985.ASM223498v1-M--57.33766600515279 (zoey-rw/soil_microbe_GEMs), a genome-scale metabolic model of Aspergillus fumigatus: 9 reactions and 8 genes.
The model file names no subsystems; reactions are grouped by the subsystem or pathway that their identifiers have in BiGG, VMH, KEGG or MetaCyc, so a group may be only a fragment of its pathway.

- 3 dioxygen + protoporphyrinogen(2-) → 3 hydrogen peroxide + protoporphyrin(2-) in the mitochondrion. protoporphyrinogen-IX:oxygen oxidoreductase (1.3.3.4), encoded by OXN06222.
- iron(2+) + protoporphyrin(2-) → 2 H+ + ferroheme b in the mitochondrion. protoheme ferro-lyase (protoporphyrin-forming) (4.99.1.1), no gene assigned.
- ferroheme b ⇌ ferrocytochrome c in the mitochondrion. Cytochrome c apocytochrome-c-lyase (4.4.1.17), encoded by OXN02895.
- 2 5-amino-4-oxopentanoate + H+ → 2 H2O + porphobilinogen(1-) in the cytosol. 5-aminolevulinate hydro-lyase (adding 5-aminolevulinate and cyclizing porphobilinogen-forming) (4.2.1.24, encoded by OXN02051.
- H2O + 4 porphobilinogen(1-) → hydroxymethylbilane + 4 ammonium in the cytosol. porphobilinogen:(4-[2-carboxyethyl]-3-[carboxymethyl]pyrrol-2-yl)methyltransferase (hydrolysing) (2.5.1.61), encoded by OXN02375.
- hydroxymethylbilane → H2O + uroporphyrinogen III(8-) in the cytosol. Hydroxymethylbilane hydro-lyase(cyclizing) (4.2.1.75), encoded by OXN09233.
- 4 H+ + uroporphyrinogen III(8-) → 4 CO2 + coproporphyrinogen III(4-) in the cytosol. Uroporphyrinogen-III carboxy-lyase (4.1.1.37), encoded by OXN03558.
- coproporphyrinogen III(4-) + 2 H+ + dioxygen → 2 CO2 + 2 H2O + protoporphyrinogen(2-) in the cytosol. Coproporphyrinogen:oxygen oxidoreductase(decarboxylating) (1.3.3.3), encoded by OXN07783.
- ATP(4-) + L-glutamate + tRNA(Glu) → AMP(2-) + Glu-tRNA(Glu) + diphosphate(3-) in the cytosol. L-glutamate:tRNA(Glu) ligase (AMP-forming) (6.1.1.17|6.1.1.24), encoded by OXN09320.

Subsystem: Porphyrin and chlorophyll metabolism